A KEGG organism pathway
Organism: Pectobacterium parmentieri SCC3193 (Prokaryotes > Bacteria > Enterobacteria > Pectobacterium)
Genes are placed on KEGG's reference pathway by orthology. The organism may not use every step.

Reaction sequence 1:
Step 1: D-Fructose 6-phosphate => D-Glucosamine 6-phosphate. L-Glutamine + D-Fructose 6-phosphate <=> L-Glutamate + D-Glucosamine 6-phosphate (R00768, EC 2.6.1.16). Catalysed by glutamine---fructose-6-phosphate transaminase (isomerizing): W5S_4750.
Step 2: D-Glucosamine 6-phosphate <=> alpha-D-Glucosamine 1-phosphate. alpha-D-Glucosamine 1-phosphate <=> D-Glucosamine 6-phosphate (R02060, EC 5.4.2.10). Catalysed by phosphoglucosamine mutase: W5S_0704.
Step 3: alpha-D-Glucosamine 1-phosphate => N-Acetyl-alpha-D-glucosamine 1-phosphate. Acetyl-CoA + alpha-D-Glucosamine 1-phosphate <=> CoA + N-Acetyl-alpha-D-glucosamine 1-phosphate (R05332, EC 2.3.1.157). Catalysed by bifunctional UDP-N-acetylglucosamine pyrophosphorylase / glucosamine-1-phosphate N-acetyltransferase: W5S_4749.
Step 4: N-Acetyl-alpha-D-glucosamine 1-phosphate => UDP-N-acetyl-alpha-D-glucosamine. UTP + N-Acetyl-alpha-D-glucosamine 1-phosphate <=> Diphosphate + UDP-N-acetyl-alpha-D-glucosamine (R00416, EC 2.7.7.23). Catalysed by bifunctional UDP-N-acetylglucosamine pyrophosphorylase / glucosamine-1-phosphate N-acetyltransferase: W5S_4749.
Step 5: UDP-N-acetyl-alpha-D-glucosamine => UDP-N-acetyl-3-(1-carboxyvinyl)-D-glucosamine. Phosphoenolpyruvate + UDP-N-acetyl-alpha-D-glucosamine <=> UDP-N-acetyl-3-(1-carboxyvinyl)-D-glucosamine + Orthophosphate (R00660, EC 2.5.1.7). Catalysed by UDP-N-acetylglucosamine 1-carboxyvinyltransferase: W5S_0308.
Step 6: UDP-N-acetyl-3-(1-carboxyvinyl)-D-glucosamine => UDP-N-acetylmuramate. UDP-N-acetylmuramate + NAD+ <=> UDP-N-acetyl-3-(1-carboxyvinyl)-D-glucosamine + NADH + H+ (R03191, EC 1.3.1.98). Catalysed by UDP-N-acetylmuramate dehydrogenase: W5S_0206. Alternatively: UDP-N-acetylmuramate + NADP+ <=> UDP-N-acetyl-3-(1-carboxyvinyl)-D-glucosamine + NADPH + H+ (R03192, EC 1.3.1.98). Catalysed by UDP-N-acetylmuramate dehydrogenase: W5S_0206.

Reaction sequence 2:
Step 1: alpha-D-Glucose => alpha-D-Glucose 6-phosphate. ATP + alpha-D-Glucose <=> ADP + alpha-D-Glucose 6-phosphate (R01786, EC 2.7.1.2). Catalysed by glucokinase: W5S_3044.
Step 2: alpha-D-Glucose 6-phosphate <=> D-Glucose 1-phosphate. D-Glucose 1-phosphate <=> alpha-D-Glucose 6-phosphate (R00959, EC 5.4.2.2). Catalysed by phosphoglucomutase: W5S_3110.
Step 3: D-Glucose 1-phosphate <=> UDP-glucose. UTP + D-Glucose 1-phosphate <=> Diphosphate + UDP-glucose (R00289, EC 2.7.7.9). Catalysed by UTP--glucose-1-phosphate uridylyltransferase: W5S_2225, W5S_3000.

Reaction sequence 3:
Step 1: alpha-D-Galactose => alpha-D-Galactose 1-phosphate. ATP + alpha-D-Galactose <=> ADP + alpha-D-Galactose 1-phosphate (R01092, EC 2.7.1.6). Catalysed by galactokinase: W5S_1232.
Step 2: alpha-D-Galactose 1-phosphate <=> UDP-alpha-D-galactose. UDP-glucose + alpha-D-Galactose 1-phosphate <=> D-Glucose 1-phosphate + UDP-alpha-D-galactose (R00955, EC 2.7.7.12). Catalysed by UDPglucose--hexose-1-phosphate uridylyltransferase: W5S_1231.

Reaction sequence 4:
Step 1: UDP-glucose <=> UDP-alpha-D-galactose (R00291, EC 5.1.3.2). Catalysed by UDP-glucose 4-epimerase: W5S_3056.
Step 2: UDP-alpha-D-galactose <=> UDP-alpha-D-galactofuranose (R00505, EC 5.4.99.9). Catalysed by UDP-galactopyranose mutase: W5S_3004.

Further reactions:
  1,6-Anhydro-N-acetyl-beta-muramate => N-Acetylmuramic acid 6-phosphate. ATP + 1,6-Anhydro-N-acetyl-beta-muramate + H2O <=> ADP + N-Acetylmuramic acid 6-phosphate (R12755, EC 2.7.1.170). Catalysed by anhydro-N-acetylmuramic acid kinase: W5S_2635.
  UDP-glucose => UDP-glucuronate. UDP-glucose + H2O + 2 NAD+ <=> UDP-glucuronate + 2 NADH + 2 H+ (R00286, EC 1.1.1.22). Catalysed by UDPglucose 6-dehydrogenase: W5S_1255.
  N-Acetyl-D-glucosamine => N-Acetyl-D-glucosamine 6-phosphate. ATP + N-Acetyl-D-glucosamine <=> ADP + N-Acetyl-D-glucosamine 6-phosphate (R01201, EC 2.7.1.59). Catalysed by N-acetylglucosamine kinase: W5S_2762.
  D-Fructose 6-phosphate <=> D-Mannose 6-phosphate. D-Mannose 6-phosphate <=> D-Fructose 6-phosphate (R00772, EC 5.3.1.8). Catalysed by mannose-6-phosphate isomerase: W5S_2284.
  D-Glucosamine 6-phosphate => D-Fructose 6-phosphate. D-Glucosamine 6-phosphate + H2O <=> D-Fructose 6-phosphate + Ammonia (R00765, EC 3.5.99.6). Catalysed by glucosamine-6-phosphate deaminase: W5S_3120.
  UDP-N-acetyl-alpha-D-glucosamine <=> UDP-N-acetyl-D-mannosamine (R00420, EC 5.1.3.14). Catalysed by UDP-N-acetylglucosamine 2-epimerase (non-hydrolysing): W5S_4363.
  Chitin => N-Acetyl-D-glucosamine. Chitin + H2O <=> N-Acetyl-D-glucosamine + Chitin (R01206, EC 3.2.1.14). Catalysed by chitinase: W5S_1568, W5S_1569.
  N-Acetyl-D-glucosamine 6-phosphate => D-Glucosamine 6-phosphate. N-Acetyl-D-glucosamine 6-phosphate + H2O <=> D-Glucosamine 6-phosphate + Acetate (R02059, EC 3.5.1.25). Catalysed by N-acetylglucosamine-6-phosphate deacetylase: W5S_3121.
  N-Acetyl-D-glucosamine => N-Acetyl-D-glucosamine 6-phosphate. Protein N(pi)-phospho-L-histidine + N-Acetyl-D-glucosamine <=> Protein histidine + N-Acetyl-D-glucosamine 6-phosphate (R05199, EC 2.7.1.193). Catalysed by sugar PTS system EIIA component: W5S_0903; N-acetylglucosamine PTS system EIICBA or EIICB component: W5S_3119.
  D-Glucosamine => D-Glucosamine 6-phosphate. ATP + D-Glucosamine <=> ADP + D-Glucosamine 6-phosphate (R01961, EC 2.7.1.8). Catalysed by glucosamine kinase: W5S_3817, W5S_3816.
  Chitin => Chitobiose. Chitin + H2O <=> Chitobiose + Chitin (R02334, EC 3.2.1.14). Catalysed by chitinase: W5S_1568, W5S_1569.
  Chitobiose => N-Acetyl-D-glucosamine. Chitobiose + H2O <=> 2 N-Acetyl-D-glucosamine (R00022, EC 3.2.1.52). Catalysed by beta-N-acetylhexosaminidase: W5S_4299, W5S_2774.
  N-Acetylmuramic acid 6-phosphate <=> N-Acetyl-D-glucosamine 6-phosphate. (R)-Lactate + N-Acetyl-D-glucosamine 6-phosphate <=> N-Acetylmuramic acid 6-phosphate + H2O (R08555, EC 4.2.1.126). Catalysed by N-acetylmuramic acid 6-phosphate etherase: W5S_1129.
  N-Acetylmuramate => N-Acetylmuramic acid 6-phosphate. N-Acetylmuramate + Protein N(pi)-phospho-L-histidine <=> N-Acetylmuramic acid 6-phosphate + Protein histidine (R08559, EC 2.7.1.192). Catalysed by sugar PTS system EIIA component: W5S_0903.
  alpha-D-Glucose 6-phosphate <=> beta-D-Fructose 6-phosphate (R02740, EC 5.3.1.9). Catalysed by glucose-6-phosphate isomerase: W5S_4102.
  alpha-D-Glucose 6-phosphate <=> D-Fructose 6-phosphate (R13199, EC 5.3.1.9). Catalysed by glucose-6-phosphate isomerase: W5S_4102.
  D-Glucose 1-phosphate <=> ADP-glucose. ATP + D-Glucose 1-phosphate <=> Diphosphate + ADP-glucose (R00948, EC 2.7.7.27). Catalysed by glucose-1-phosphate adenylyltransferase: W5S_4292.
  1,4-beta-D-Xylan => D-Xylose. D-Xylose + 1,4-beta-D-Xylan <=> 1,4-beta-D-Xylan + H2O (R01433, EC 3.2.1.37). Catalysed by xylan 1,4-beta-xylosidase: W5S_2478.
  UDP-L-arabinose <=> UDP-L-arabinofuranose (R09009, EC 5.4.99.9). Catalysed by UDP-galactopyranose mutase: W5S_3004.
  D-Mannose => D-Mannose 6-phosphate. Protein N(pi)-phospho-L-histidine + D-Mannose <=> Protein histidine + D-Mannose 6-phosphate (R02630, EC 2.7.1.191). Catalysed by mannose PTS system EIIAB component: W5S_2161; mannose PTS system EIIC component: W5S_2160; mannose PTS system EIID component: W5S_2159.
  D-Fructose => D-Fructose 6-phosphate. ATP + D-Fructose <=> ADP + D-Fructose 6-phosphate (R00760, EC 2.7.1.4). Catalysed by fructokinase: W5S_3301, W5S_0405.
  D-Glucose => alpha-D-Glucose 6-phosphate. Protein N(pi)-phospho-L-histidine + D-Glucose <=> Protein histidine + alpha-D-Glucose 6-phosphate (R02738, EC 2.7.1.199). Catalysed by sugar PTS system EIIA component: W5S_0903; glucose PTS system EIICB or EIICBA component: W5S_2779; maltose/glucose PTS system EIICB component: W5S_1416.

Other genes on the map:
  W5S_4362: UDP-N-acetyl-D-mannosamine dehydrogenase [K02472; EC 1.1.1.336]
  W5S_3021: UDP-N-acetylglucosamine 4,6-dehydratase [K15894; EC 4.2.1.115]
  W5S_3017: Spore coat polysaccharide biosynthesis protein spsG [K15897; EC 3.6.1.57]
  W5S_3018: Acylneuraminate cytidylyltransferase [K15899; EC 2.7.7.81]
  W5S_1258: Bifunctional polymyxin resistance protein ArnA [K10011; EC 2.1.2.13, 1.1.1.305]
  W5S_1256: UDP-4-amino-4-deoxy-L-arabinose--oxoglutarate aminotransferase [K07806; EC 2.6.1.87]
  W5S_1257: Undecaprenyl-phosphate 4-deoxy-4-formamido-L-arabinose transferase [K10012; EC 2.4.2.53]
  W5S_1259: putative 4-deoxy-4-formamido-L-arabinose-phosphoundecaprenol deformylase ArnD [K13014; EC 3.5.1.-]

Name of this pathway: Amino sugar and nucleotide sugar metabolism - Pectobacterium parmentieri SCC3193
KEGG pathway pec00520
Class: Metabolism > Glycan biosynthesis and metabolism

Modules complete in this genome:
  UDP-Glc biosynthesis, Glc => UDP-Glc (M00549)
  UDP-Gal biosynthesis, Gal => UDP-Gal (M00554)
  UDP-GlcNAc biosynthesis, prokaryotes, Fru-6P => UDP-GlcNAc (M00909)
  UDP-MurNAc biosynthesis, Fru-6P => UDP-MurNAc (M00995)
  UDP-Galf biosynthesis, UDP-Glc => UDP-Galf (M01004)
